Folate biosynthesis in Gardnerella vaginalis
Subsystem of 2702.518 (emmamglass/bacterialvaginosis_interactions), a genome-scale metabolic model of Gardnerella vaginalis. It holds 8 reactions and 5 genes.
The model file names no subsystems; reactions are grouped by the subsystem or pathway that their identifiers have in BiGG, VMH, KEGG or MetaCyc, so a group may be only a fragment of its pathway.
Gene identifiers with a prefix, such as gvh:HMPREF9231_1112, appear to be sequence matches in KEGG and can belong to other species.

1. Dihydroneopterin Aldolase (rxn30368_c), EC 4.1.2.25
   Dihydroneopterin ⇌ Glycolaldehyde + 6-hydroxymethyl dihydropterin  (cytosol)
   Genes: gvh:HMPREF9231_1112

2. 2-amino-4-hydroxy-6-hydroxymethyldihydropteridine diphosphokinase (rxn30396_c), EC 2.7.6.3
   6-hydroxymethyl dihydropterin + ATP ⇌ 2-Amino-4-hydroxy-6-hydroxymethyl-7-8-dihydropteridinediphosphate + AMP + 2 H+  (cytosol)
   Genes: gvh:HMPREF9231_1112

3. Aminodeoxychorismate Synthase (rxn20499_c), EC 2.6.1.85
   L-Glutamine + Chorismate ⇌ ADC + L-Glutamate  (cytosol)
   Genes: hco:LOKO_02855 or rha:RHA1_ro06665

4. 7,8-dihydrofolate synthetase (rxn19488_c), EC 6.3.2.12, 6.3.2.17
   Dihydropteroate + ATP + L-Glutamate → ADP + Phosphate + H+ + Dihydrofolate  (cytosol)
   Genes: gvg:HMPREF0421_21186

5. Gtp 8,9-Hydrolase (rxn00302_c), EC 3.5.4.16
   H2O + GTP → Formamidopyrimidine nucleoside triphosphate + H+  (cytosol)
   Genes: ful:C4N20_06915

6. Formamidopyrimidine Nucleoside Triphosphate Amidohydrolase (rxn03419_c), EC 3.5.4.16
   H2O + Formamidopyrimidine nucleoside triphosphate ⇌ 2,5-Diaminopyrimidine nucleoside triphosphate + Formate + H+  (cytosol)
   Genes: ful:C4N20_06915

7. 2,5-Diaminopyrimidine Nucleoside Triphosphate Mutase (rxn03421_c), EC 3.5.4.16
   2,5-Diaminopyrimidine nucleoside triphosphate ⇌ 2,5-Diamino-6-(5'-triphosphoryl-3',4'-trihydroxy-2'-oxopentyl)- amino-4-oxopyrimidine  (cytosol)
   Genes: ful:C4N20_06915

8. 2-Amino-4-Hydroxy-6-(Erythro-1,2,3-Trihydroxypropyl) Dihydropteridine Triphosphate Hydrolase (rxn03174_c), EC 3.5.4.16
   2,5-Diamino-6-(5'-triphosphoryl-3',4'-trihydroxy-2'-oxopentyl)- amino-4-oxopyrimidine → 7,8-Dihydroneopterin 3'-triphosphate + H2O  (cytosol)
   Genes: ful:C4N20_06915